# Cardiolipin Biosynthesis CL(i-12:0/18:0/22:0/22:0) (SMP0320301)

Organism: Mus musculus
Category: Metabolite Pathway / Metabolic

## Summary
Cardiolipin (CL) is an important component of the inner mitochondrial membrane where it constitutes about 20% of the total lipid composition. It is essential for the optimal function of numerous enzymes that are involved in mitochondrial energy metabolism (Wikipedia). Cardiolipin biosynthesis occurs mainly in the mitochondria, but there also exists an alternative synthesis route for CDP-diacylglycerol that takes place in the endoplasmic reticulum. This second route may supplement this pathway. All membrane-localized enzymes are coloured dark green in the image. First, dihydroxyacetone phosphate (or glycerone phosphate) from glycolysis is used by the cytosolic enzyme glycerol-3-phosphate dehydrogenase [NAD(+)] to synthesize sn-glycerol 3-phosphate. Second, the mitochondrial outer membrane enzyme glycerol-3-phosphate acyltransferase esterifies an acyl-group to the sn-1 position of sn-glycerol 3-phosphate to form 1-acyl-sn-glycerol 3-phosphate (lysophosphatidic acid or LPA). Third, the enzyme 1-acyl-sn-glycerol-3-phosphate acyltransferase converts LPA into phosphatidic acid (PA or 1,2-diacyl-sn-glycerol 3-phosphate) by esterifying an acyl-group to the sn-2 position of the glycerol backbone. PA is then transferred to the inner mitochondrial membrane to continue cardiolipin synthesis. Fourth, magnesium-dependent phosphatidate cytidylyltransferase catalyzes the conversion of PA into CDP-diacylglycerol. Fifth, CDP-diacylglycerol--glycerol-3-phosphate 3-phosphatidyltransferase synthesizes phosphatidylglycerophosphate (PGP). Sixth, phosphatidylglycerophosphatase and protein-tyrosine phosphatase dephosphorylates PGP to form phosphatidylglycerol (PG). Last, cardiolipin synthase catalyzes the synthesis of cardiolipin by transferring a phosphatidyl group from a second CDP-diacylglycerol to PG. It requires a divalent metal cation cofactor.

## Reactions among these elements
1. Dihydroxyacetone phosphate + NADH => Glycerol 3-phosphate + NAD; catalysed by Glycerol-3-phosphate dehydrogenase [NAD(+)], cytoplasmic (Gpd1)
2. Isododecanoyl-CoA + Glycerol 3-phosphate => Coenzyme A + LysoPA(i-12:0/0:0); catalysed by Glycerol-3-phosphate acyltransferase

## Proteins
Glycerol-3-phosphate dehydrogenase [NAD(+)], cytoplasmic (Gpd1, P13707); Glycerol-3-phosphate dehydrogenase [NAD(+)], cytoplasmic (Gpd1, Q5DTS5); 1-Acyl-sn-glycerol-3-phosphate acyltransferase epsilon (Agpat5, Q9D1E8); 1-acyl-sn-glycerol-3-phosphate acyltransferase epsilon (Agpat5, Q8CGN6); Phosphatidate cytidylyltransferase 2 (Cds2, Q99L43); Phosphatidate cytidylyltransferase 2 (Cds2, Q6NSU1); CDP-diacylglycerol--glycerol-3-phosphate 3-phosphatidyltransferase, mitochondrial (Pgs1, Q8BHF7); CDP-diacylglycerol--glycerol-3-phosphate 3-phosphatidyltransferase, mitochondrial (Pgs1, Q8R4R7); Phosphatidylglycerophosphatase and protein-tyrosine phosphatase 1 (Ptpmt1, Q66GT5); Phosphatidylglycerophosphatase and protein-tyrosine phosphatase 1 (Ptpmt1, Q9D622); Glycerol-3-phosphate acyltransferase; Cardiolipin synthase

## Genes in the diagram
Gpam, Crls1

## Metabolites
CDP-DG(22:0/22:0); Coenzyme A; Cytidine monophosphate; Cytidine triphosphate; Dihydroxyacetone phosphate; Glycerol 3-phosphate; Hydrogen Ion; Isododecanoyl-CoA; LysoPA(i-12:0/0:0); NAD; NADH; PG(16:0/16:0); Phosphate; Pyrophosphate; Stearoyl-CoA; Water

## References
PMID 3027100, PMID 3755721, PMID 3015943, PMID 1721057, PMID 16682971, PMID 16141072